One subsystem of AGORA2 Helicobacter pylori GAM115Ai, a genome-scale metabolic model of Helicobacter pylori GAM115Ai, version 2.01: 12 reactions and 16 genes.
Reactions are grouped by the subsystem they have in other AGORA2 strains.

- N2-Acetyl-L-aminoadipyl-delta-phosphate + NADPH → N2-Acetyl-L-aminoadipate semialdehyde + NADP+ + phosphate in the cytoplasm. Lysine biosynthesis AAA pathway 2/AcetylCoA to Lysine, encoded by WP_001933157.1 or HMPREF1397_RS09335.
- H2O + Lysopine + NADP+ ⇌ H+ + L-lysine + NADPH + Pyruvate in the cytoplasm. N2-(D-1-carboxylethyl)-L-lysine:NADP+ oxidoreductase (L-lysine-forming), encoded by WP_001932996.1 or HMPREF1397_RS08530.
- H+ + L-lysine → 1,5-Diaminopentane + CO2 in the cytoplasm. lysine decarboxylase (EC 4.1.1.18), encoded by HMPREF1397_RS03520 or WP_001158608.1.
- L-Aspartate 4-semialdehyde + Pyruvate ⇌ 4-hydroxy-tetrahydrodipicolinate + H2O + H+ in the cytoplasm. 4-hydroxy-tetrahydrodipicolinate synthase, encoded by 1159025.3.20.peg.
- 4-hydroxy-tetrahydrodipicolinate + H+ + NADH ⇌ H2O + NAD+ + 2,3,4,5-Tetrahydrodipicolinate in the cytoplasm. 4-hydroxy-tetrahydrodipicolinate reductase, encoded by 1159025.3.83.peg.
- H2O + Succinyl-CoA + 2,3,4,5-Tetrahydrodipicolinate → CoA + N-Succinyl-2-L-amino-6-oxoheptanedioate in the cytoplasm. tetrahydrodipicolinate succinylase (EC 2.3.1.117), encoded by 1159025.3.1509.peg.
- 2-Oxoglutarate + N-Succinyl-LL-2,6-diaminoheptanedioate ⇌ L-glutamate + N-Succinyl-2-L-amino-6-oxoheptanedioate in the cytoplasm. succinyldiaminopimelate transaminase (EC 2.6.1.17), encoded by 1159025.3.1511_9.peg.
- H2O + NAD+ + L-saccharopinate(1-) ⇌ L-allysine + L-glutamate + H+ + NADH in the cytoplasm. N6-(L-1,3-Dicarboxypropyl)-L-lysine:NAD+ oxidoreductase, encoded by WP_000557663.1.
- H2O + N6-Acetyl-LL-2,6-diaminoheptanedioate ⇌ LL-2,6-Diaminoheptanedioate + Acetate in the cytoplasm. N-acetyl-L,L-diaminopimelate deacetylase (EC 3.5.1.47), encoded by 1159025.3.1572_17.peg.
- LL-2,6-Diaminoheptanedioate ⇌ meso-2,6-Diaminoheptanedioate in the cytoplasm. diaminopimelate epimerase (EC 5.1.1.7), encoded by HMPREF1397_RS07485 or WP_001932818.1.
- meso-2,6-Diaminoheptanedioate + H+ → CO2 + L-lysine in the cytoplasm. diaminopimelate decarboxylase (EC 4.1.1.20), encoded by 1159025.3.24_21.peg.
- H2O + N-Succinyl-LL-2,6-diaminoheptanedioate → LL-2,6-Diaminoheptanedioate + Succinate in the cytoplasm. succinyl-diaminopimelate desuccinylase (EC 3.5.1.18), encoded by 1159025.3.761.peg.

Subsystem: Lysine metabolism